Model_iJN678 (Doeme/ISB18): Fructose and mannose metabolism
Organism: Synechocystis sp. PCC 6803
8 reactions and 12 genes.

1. D Fructose 1 phosphate D glyceraldehyde 3 phosphate lyase, EC 4.1.2.13
   D-Fructose 1-phosphate <-> D-Glyceraldehyde + Dihydroxyacetone phosphate  (cytosol)
   Genes: sll0018

2. Hexokinase (D-fructose:ATP), EC 2.7.1.1
   ATP + D-Fructose -> ADP + H+ + D-Fructose 6-phosphate  (cytosol)
   Genes: slr1448

3. Mannose-6-phosphate isomerase, EC 5.4.2.8
   D-Mannose 6-phosphate <-> D-Fructose 6-phosphate  (cytosol)
   Genes: Slr0493

4. Mannose 1 phosphate guanylyltransferase, EC 2.7.7.13
   H+ + GTP + D-Mannose 1-phosphate -> Diphosphate + GDP-D-mannose  (cytosol)
   Genes: (sll1496) or (sll1558)

5. GDP-D-mannose dehydratase, EC 4.2.1.47
   GDP-D-mannose -> H2O + GDP-4-dehydro-6-deoxy-D-mannose  (cytosol)
   Genes: sll1212 or slr1072

6. GDP-L-fucose synthase, EC 1.1.1.271
   H+ + NADPH + GDP-4-dehydro-6-deoxy-D-mannose -> NADP+ + GDP-L-fucose  (cytosol)
   Genes: sll1213

7. Mannose-1-phosphate guanylyltransferase (GDP), EC 2.7.7.22
   H+ + GDP + D-Mannose 1-phosphate -> Phosphate + GDP-D-mannose  (cytosol)
   Genes: sll1370 or slr0493 or slr2074

8. Phosphomannomutase, EC 5.4.2.8
   D-Mannose 1-phosphate <-> D-Mannose 6-phosphate  (cytosol)
   Genes: sll1496 or slr1334

Genes: sll0018, sll1213, sll1212, slr1072, slr1448, sll1496, sll1558, sll1370, slr0493, slr2074, Slr0493, slr1334